A KEGG organism pathway
Organism: Bifidobacterium longum subsp. infantis 157F (Prokaryotes > Bacteria > Actinomycetota > Bifidobacterium)
Derived from the reference map by orthology, which does not show that the pathway is active here.

Genes:
  BLIF_tRNA11: tRNA-Met [K14230]
  BLIF_tRNA44: tRNA-Met [K14230]
  BLIF_tRNA53: tRNA-Met [K14230]
  BLIF_0110: chaperone DnaK [K04043]
  BLIF_1494: chaperonin GroEL [K04077; EC 5.6.1.7]

This pathway is Integrated stress response (ISR) signaling pathway - Bifidobacterium longum subsp. infantis 157F.
KEGG pathway blf04156
Class: Cellular Processes > Cell growth and death
